iPB890 (Fxe/biomodels): Aminoacyl-tRNA biosynthesis
Organism: an organism or community that the file does not name
22 reactions and 27 genes.

1. Propanoate:CoA ligase (AMP-forming) (RR00827), EC 6.1.1.7
   Propanoate + 2 H+ + ATP <-> Pyrophosphate + Propinol adenylate  (cytoplasm)
   Genes: PST1723

2. Dodecanoyl-[acyl-carrier-protein]:malonyl-[acyl-carrier-protein]  C-acyltransferase (IR09624), EC 6.1.1.3
   Malonyl-[acyl-carrier-protein] + Dodecanoyl-ACP (n-C12:0ACP) + H+ -> 3-Oxotetradecanoyl-[acyl-carrier-protein] + CO2 + acyl carrier protein  (cytoplasm)
   Genes: PST1892 or PST2620

3. UDP-N-acetylmuramate:NADP+ oxidoreductase (R) (IR06190), EC 6.1.1.5
   NADPH + UDP-N-acetyl-3-(1-carboxyvinyl)-D-glucosamine + H+ -> UDP-N-acetylmuramate + NADP+  (cytoplasm)
   Genes: PST2632

4. Octanoyl-[acyl-carrier-protein]:malonyl-CoA C-acyltransferase(decarboxylating, oxoacyl- and enoyl-reducing and thioester-hydrolysing) (IR09658), EC 6.1.1.6
   trans-Oct-2-enoyl-[acyl-carrier-protein] + H+ + NADH -> Octanoyl-[acyl-carrier-protein] + NAD+  (cytoplasm)
   Genes: PST0688 or PST2262

5. ATP:pantothenate 4'-phosphotransferase (IR03881), EC 6.1.1.18
   ATP + Pantothenate -> ADP + D-4'-Phosphopantothenate + H+  (cytoplasm)
   Genes: PST0764

6. L-aspartate:oxygen oxidoreductase (IR00246), EC 6.1.1.15
   Oxygen + L-Aspartate -> Iminoaspartate + H2O2  (cytoplasm)
   Genes: PST1222

7. ATP diphosphate-lyase (cyclizing; 3',5'-cyclic-AMP-forming) (IR00064), EC 6.1.1.2
   ATP -> 3',5'-Cyclic AMP + Pyrophosphate  (cytoplasm)
   Genes: PST2461 or PST0516

8. dATP:pyruvate O2-phosphotransferase (R) (IR07969), EC 6.1.1.19
   dADP + H+ + Phosphoenolpyruvate -> dATP + Pyruvate  (cytoplasm)
   Genes: PST1150 or PST3118 or PST3406

9. ATP:D-glycero-beta-D-manno-heptose 1-phosphate adenylyltransferase (IR03030), EC 6.1.1.20
   D-Glycero-D-manno-heptose 1-phosphate + H+ + ATP -> Pyrophosphate + ADP-D-glycero-D-manno-heptose  (cytoplasm)
   Genes: PST3825

10. cis-7-tetradecenoyl-[acyl-carrier-protein]:malonyl-[acyl-carrier-protein] C-acyltransferase (IR09697), EC 6.1.1.4
   cis-7-tetradecenoyl-acp + Malonyl-[acyl-carrier-protein] -> CO2 + acyl carrier protein + H+ + cis-3-oxo-hexadec-9-enoyl-ACP  (cytoplasm)
   Genes: PST1892 or PST2620

11. Hexadecanoyl-[acyl-carrier-protein]:malonyl-[acyl-carrier-protein]  C-acyltransferase (IR09684), EC 6.1.1.10
   Malonyl-[acyl-carrier-protein] + Palmitoyl-ACP (n-C16:0ACP) + H+ -> CO2 + acyl carrier protein + 3-Oxooctadecanoyl-[acyl-carrier-protein]  (cytoplasm)
   Genes: PST1892 or PST2620

12. Aspartyl-tRNA synthetase (IR09920), EC 6.1.1.12, 6.1.1.23
   L-Aspartate + ATP + tRNA(Asp) -> Pyrophosphate + L-Aspartyl-tRNA(Asp) + AMP  (cytoplasm)
   Genes: PST2813

13. Valyl-tRNA synthetase (IR10049), EC 6.1.1.9
   tRNA(Val) + L-Valine + ATP -> Pyrophosphate + L-Valyl-tRNA(Val) + AMP  (cytoplasm)
   Genes: PST3061

14. Histidyl-tRNA synthetase (IR10031), EC 6.1.1.21
   tRNA(His) + ATP + L-Histidine -> Pyrophosphate + L-Histidyl-tRNA(His) + AMP  (cytoplasm)
   Genes: PST3030

15. Methionyl-tRNA synthetase (fMet) (IR10386), EC 6.1.1.10
   L-Methionine + tRNA (fMet) + ATP -> Pyrophosphate + L-Methionyl-tRNA (fMet) + AMP  (cytoplasm)
   Genes: PST1262

16. 10-Formyltetrahydrofolate:L-methionyl-tRNA N-formyltransferase (IR10385), EC 2.1.2.9
   10-Formyltetrahydrofolate + L-Methionyl-tRNA (fMet) -> Tetrahydrofolate + N-formyl-L-Methionyl-tRNA (fMet)  (cytoplasm)
   Genes: PST0020

17. Glycyl-tRNA synthetase (IR09962), EC 6.1.1.14
   Glycine + tRNA(Gly) + ATP -> Pyrophosphate + Glycyl-tRNA(Gly) + AMP  (cytoplasm)
   Genes: PST0009 and PST0010

18. Cysteinyl-tRNA synthetase (IR10023), EC 6.1.1.16
   L-Cysteine + ATP + tRNA(Cys) -> Pyrophosphate + AMP + L-Cysteinyl-tRNA(Cys)  (cytoplasm)
   Genes: PST2053

19. Aspartyl-tRNA synthetase (Asn) (IR10382), EC 6.1.1.12
   tRNA(Asn) + L-Aspartate + ATP -> Pyrophosphate + L-Aspartyl-tRNA(Asn) + AMP  (cytoplasm)
   Genes: PST2813

20. asparaginyl-tRNA synthase (glutamine-hydrolysing) (IR10384), EC 6.3.5.6
   H2O + L-Aspartyl-tRNA(Asn) + L-Glutamine + ATP -> L-Glutamate + ADP + Orthophosphate + L-Asparaginyl-tRNA(Asn) + H+  (cytoplasm)
   Genes: PST1012 and PST1013 and PST1014

21. Tyrosyl-tRNA synthetase (IR10048), EC 6.1.1.1
   L-Tyrosine + tRNA(Tyr) + ATP -> Pyrophosphate + AMP + L-Tyrosyl-tRNA(Tyr)  (cytoplasm)
   Genes: PST0758

22. Seryl-tRNA synthetase (IR10006), EC 6.1.1.11
   tRNA(Ser) + L-Serine + ATP -> Pyrophosphate + AMP + L-Seryl-tRNA(Ser)  (cytoplasm)
   Genes: PST2289

Genes: PST1723, PST1892, PST2620, PST2632, PST0688, PST2262, PST0764, PST1222, PST2461, PST0516, PST1150, PST3118, PST3406, PST3825, PST2813, PST3061, PST3030, PST1262, PST0009, PST0010, PST2053, PST0020, PST0758, PST1012, PST1013, PST1014, PST2289